Genome-scale model of Yarrowia lipolytica W29 (yhong075-sketch/iyali26_gem): Terpenoid backbone biosynthesis
Organism: Yarrowia lipolytica
34 reactions and 9 genes.

reaction | equation | compartment | EC | gene rule | PMID
R217: cis-prenyltransferase step 01 | farnesyl diphosphate + isopentenyl diphosphate + 3 H+_p+1 -> diphosphate + geranylgeranyl diphosphate | lipid particle | 2.5.1.29, 2.5.1.- | YALI1_C26036g or YALI1_D21543g | -
R218: cis-prenyltransferase step 02 | isopentenyl diphosphate + geranylgeranyl diphosphate -> diphosphate + pentaprenyl diphosphate | lipid particle | 2.5.1.81, 2.5.1.- | YALI1_C26036g or YALI1_D21543g | -
R219: cis-prenyltransferase step 03 | isopentenyl diphosphate + pentaprenyl diphosphate -> diphosphate + hexaprenyl diphosphate | lipid particle | 2.5.1.- | YALI1_C26036g or YALI1_D21543g | -
R220: cis-prenyltransferase step 04 | isopentenyl diphosphate + hexaprenyl diphosphate -> diphosphate + heptaprenyl diphosphate | lipid particle | 2.5.1.- | YALI1_C26036g or YALI1_D21543g | -
R221: cis-prenyltransferase step 05 | isopentenyl diphosphate + heptaprenyl diphosphate -> diphosphate + octaprenyl diphosphate | lipid particle | 2.5.1.- | YALI1_C26036g or YALI1_D21543g | -
R222: cis-prenyltransferase step 06 | isopentenyl diphosphate + octaprenyl diphosphate -> diphosphate + nonaprenyl diphosphate | lipid particle | 2.5.1.85, 2.5.1.- | YALI1_C26036g or YALI1_D21543g | -
R223: cis-prenyltransferase step 07 | isopentenyl diphosphate + nonaprenyl diphosphate -> diphosphate + decaprenyl diphosphate | lipid particle | 2.5.1.- | YALI1_C26036g or YALI1_D21543g | -
R224: cis-prenyltransferase step 08 | isopentenyl diphosphate + decaprenyl diphosphate -> diphosphate + undecaprenyl diphosphate | lipid particle | 2.5.1.87, 2.5.1.- | YALI1_C26036g or YALI1_D21543g | -
R225: cis-prenyltransferase step 09 | isopentenyl diphosphate + undecaprenyl diphosphate -> diphosphate + dodecaprenyl diphosphate | lipid particle | 2.5.1.87, 2.5.1.- | YALI1_C26036g or YALI1_D21543g | -
R226: cis-prenyltransferase step 10 | isopentenyl diphosphate + dodecaprenyl diphosphate -> diphosphate + tridecaprenyl diphosphate | lipid particle | 2.5.1.87, 2.5.1.- | YALI1_C26036g or YALI1_D21543g | -
R227: cis-prenyltransferase step 11 | isopentenyl diphosphate + tridecaprenyl diphosphate -> diphosphate + tetradecaprenyl diphosphate | lipid particle | 2.5.1.87, 2.5.1.- | YALI1_C26036g or YALI1_D21543g | -
R228: cis-prenyltransferase step 12 | isopentenyl diphosphate + tetradecaprenyl diphosphate -> diphosphate + pentadecaprenyl diphosphate | lipid particle | 2.5.1.87, 2.5.1.- | YALI1_C26036g or YALI1_D21543g | -
R229: cis-prenyltransferase step 13 | isopentenyl diphosphate + pentadecaprenyl diphosphate -> diphosphate + hexadecaprenyl diphosphate | lipid particle | 2.5.1.87, 2.5.1.- | YALI1_C26036g or YALI1_D21543g | -
R230: cis-prenyltransferase step 14 | isopentenyl diphosphate + hexadecaprenyl diphosphate <-> diphosphate + heptadecaprenyl diphosphate | lipid particle | 2.5.1.87, 2.5.1.- | YALI1_C26036g or YALI1_D21543g | -
R231: cis-prenyltransferase step 15 | isopentenyl diphosphate + heptadecaprenyl diphosphate <-> diphosphate + octadecaprenyl diphosphate | lipid particle | 2.5.1.87, 2.5.1.- | YALI1_C26036g or YALI1_D21543g | -
R232: cis-prenyltransferase step 16 | isopentenyl diphosphate + octadecaprenyl diphosphate -> diphosphate + nonadecaprenyl diphosphate | lipid particle | 2.5.1.87, 2.5.1.- | YALI1_C26036g or YALI1_D21543g | -
R233: cis-prenyltransferase step 17 | isopentenyl diphosphate + nonadecaprenyl diphosphate -> diphosphate + icosaprenyl diphosphate | lipid particle | 2.5.1.87, 2.5.1.- | YALI1_C26036g or YALI1_D21543g | -
R234: cis-prenyltransferase step 18 | isopentenyl diphosphate + icosaprenyl diphosphate -> diphosphate + henicosaprenyl diphosphate | lipid particle | 2.5.1.87, 2.5.1.- | YALI1_C26036g or YALI1_D21543g | -
R235: cis-prenyltransferase step 19 | isopentenyl diphosphate + henicosaprenyl diphosphate -> diphosphate + docosaprenyl diphosphate | lipid particle | 2.5.1.87, 2.5.1.- | YALI1_C26036g or YALI1_D21543g | -
R282: dimethylallyltranstransferase | isopentenyl diphosphate + prenyl diphosphate + 3 H+_p+1 -> diphosphate + geranyl diphosphate | cytoplasm | 2.5.1.1, 2.5.1.10 | YALI1_E06759g | -
R322: geranyltranstransferase | isopentenyl diphosphate + geranyl diphosphate -> diphosphate + farnesyl diphosphate + 3 H+_p+1 | cytoplasm | 2.5.1.10, 2.5.1.1 | YALI1_E06759g | -
R295: farnesyltranstransferase | isopentenyl diphosphate + farnesyl diphosphate + 3 H+_p+1 -> diphosphate + geranylgeranyl diphosphate | cytoplasm | 2.5.1.29 | YALI1_D21022g | -
R321: geranylgeranyltranstransferase | isopentenyl diphosphate + geranylgeranyl diphosphate -> diphosphate + pentaprenyl diphosphate | cytoplasm | 2.5.1.-, 2.5.1.81 | - | -
R410: hydroxymethylglutaryl CoA reductase | 2 H+_p+1 + 2 NADPH + 3-hydroxy-3-methylglutaryl-CoA -> 2 NADP(+)_C21H28N7O17P3 + CoA + (R)-mevalonate | cytoplasm | 1.1.1.34 | YALI1_E05731g | -
R553: mevalonate kinase (atp) | ATP + (R)-mevalonate -> ADP + (R)-5-phosphomevalonic acid | cytoplasm | 2.7.1.36 | YALI1_B21004g | -
R646: phosphomevalonate kinase | ATP + (R)-5-phosphomevalonic acid -> ADP + (R)-5-diphosphomevalonic acid | cytoplasm | 2.7.4.2 | COBRAProtein569 | -
R557: mevalonate pyrophoshate decarboxylase | ATP + (R)-5-diphosphomevalonic acid -> phosphate + CO2 + ADP + isopentenyl diphosphate | cytoplasm | 4.1.1.33 | YALI1_F08363g | -
R495: isopentenyl-diphosphate D-isomerase | isopentenyl diphosphate <-> prenyl diphosphate + 3 H+_p+1 | cytoplasm | 5.3.3.2 | YALI1_F06018g | -
R2180: (2E,6E)-farnesyl-diphosphate:isopentenyl-diphosphate cistransferase (adding 10-55 isopentenyl units) | 2 H+_p+1 + isopentenyl diphosphate + trans,trans-Farnesyl diphosphate -> diphosphate + Dehydrodolichol diphosphate | cytoplasm | 2.5.1.- | YALI1_C26036g or YALI1_D21543g | -
R2178: NO NAME | 6.5 oxygen + Dehydrodolichol diphosphate -> 3 H2O + 5 CO2 + Dolichyl diphosphate | cytoplasm | - | - | -
R2179: Geranyl-diphosphate:isopentenyl-diphosphate geranyltrans-transferase | isopentenyl diphosphate + geranyl diphosphate -> diphosphate + trans,trans-Farnesyl diphosphate | cytoplasm | 2.5.1.1, 2.5.1.10 | YALI1_D21022g or YALI1_E06759g | -
R554: mevalonate kinase (ctp) | CTP + (R)-mevalonate -> CDP + (R)-5-phosphomevalonic acid | cytoplasm | 2.7.1.36 | YALI1_B21004g | -
R555: mevalonate kinase (gtp) | GTP + (R)-mevalonate -> GDP + (R)-5-phosphomevalonic acid | cytoplasm | 2.7.1.36 | YALI1_B21004g | -
R556: mevalonate kinase (UTP) | UTP + (R)-mevalonate -> UDP + (R)-5-phosphomevalonic acid | cytoplasm | 2.7.1.36 | YALI1_B21004g | -

Genes: YALI1_C26036g, YALI1_D21543g, YALI1_E06759g, YALI1_D21022g, YALI1_E05731g, YALI1_F06018g, YALI1_B21004g, YALI1_F08363g, COBRAProtein569